L_lactis_310 (DriesClose/Validation-PaRMMoSaHN): adenosine nucleotides degradation II
Organism: an organism or community that the file does not name
28 reactions and 5 genes.

reaction | equation | compartment | EC | gene rule | PMID
Adenosine 5'-monophosphate phosphohydrolase | H2O + AMP → Phosphate + Adenosine | cytosol | 3.1.3.5 | MAHDIM_06510 or MAHDIM_08245 | -
Adenosine aminohydrolase | H2O + H+ + Adenosine → NH3 + Inosine | cytosol | 3.5.4.4 | MAHDIM_02080 | -
inosine:phosphate alpha-D-ribosyltransferase | Phosphate + Inosine ⇌ Ribose 1-phosphate + HYXN | cytosol | 2.4.2.1 | MAHDIM_05750 | -
Deoxyinosine:orthophosphate ribosyltransferase | Phosphate + Deoxyinosine ⇌ HYXN + deoxyribose-1-phosphate | cytosol | 2.4.2.2, 2.4.2.4 | MAHDIM_05750 or MAHDIM_07850 | -
Deoxyguanosine:orthophosphate ribosyltransferase | Phosphate + Deoxyguanosine ⇌ Guanine + deoxyribose-1-phosphate | cytosol | 2.4.2.2, 2.4.2.4 | MAHDIM_05750 or MAHDIM_07850 | -
guanosine:phosphate alpha-D-ribosyltransferase | Phosphate + Guanosine ⇌ Ribose 1-phosphate + Guanine | cytosol | 2.4.2.1 | MAHDIM_05750 | -
Adenosine:phosphate alpha-D-ribosyltransferase | Phosphate + Adenosine ⇌ Adenine + Ribose 1-phosphate | cytosol | 2.4.2.1 | MAHDIM_05750 | -
Deoxyadenosine:orthophosphate ribosyltransferase | Phosphate + Deoxyadenosine ⇌ Adenine + deoxyribose-1-phosphate | cytosol | 2.4.2.1 | MAHDIM_05750 | -
deoxyuridine:orthophosphate 2-deoxy-D-ribosyltransferase | Phosphate + Deoxyuridine ⇌ Uracil + deoxyribose-1-phosphate | cytosol | 2.4.2.2, 2.4.2.4 | MAHDIM_05750 or MAHDIM_07850 | -
purine-nucleoside:phosphate ribosyltransferase | Phosphate + Nebularine ⇌ Ribose 1-phosphate + Purine | cytosol | 2.4.2.1 | MAHDIM_05750 | -
Cytidine-5'-monophosphate phosphohydrolase | H2O + CMP → Phosphate + Cytidine | cytosol | 3.1.3.5 | MAHDIM_06510 or MAHDIM_08245 | -
Uridine 5'-monophosphate phosphohydrolase | H2O + UMP → Phosphate + Uridine | cytosol | 3.1.3.5 | MAHDIM_06510 or MAHDIM_08245 | -
Inosine 5'-monophosphate phosphohydrolase | H2O + IMP → Phosphate + Inosine | cytosol | 3.1.3.5 | MAHDIM_06510 or MAHDIM_08245 | -
Guanosine 5'-monophosphate phosphohydrolase | H2O + GMP → Phosphate + Guanosine | cytosol | 3.1.3.5 | MAHDIM_06510 or MAHDIM_08245 | -
Thymidylate 5'-phosphohydrolase | H2O + dTMP → Phosphate + Thymidine | cytosol | 3.1.3.5 | MAHDIM_06510 or MAHDIM_08245 | -
2'-Deoxycytidine 5'-monophosphate phosphohydrolase | H2O + dCMP → Phosphate + Deoxycytidine | cytosol | 3.1.3.5 | MAHDIM_06510 or MAHDIM_08245 | -
2'-Deoxyguanosine 5'-monophosphate phosphohydrolase | H2O + dGMP → Phosphate + Deoxyguanosine | cytosol | 3.1.3.5 | MAHDIM_06510 or MAHDIM_08245 | -
2'-Deoxyadenosine 5'-monophosphate phosphohydrolase | H2O + dAMP → Phosphate + Deoxyadenosine | cytosol | 3.1.3.5 | MAHDIM_06510 or MAHDIM_08245 | -
Deoxyadenosine aminohydrolase | H2O + H+ + Deoxyadenosine → NH3 + Deoxyinosine | cytosol | 3.5.4.4 | MAHDIM_02080 | -
2'-Deoxyuridine 5'-monophosphate phosphohydrolase | H2O + dUMP → Phosphate + Deoxyuridine | cytosol | 3.1.3.5 | MAHDIM_06510 or MAHDIM_08245 | -
Nicotinamide ribonucleotide phosphohydrolase | H2O + Nicotinamide ribonucleotide → Phosphate + N-Ribosylnicotinamide | cytosol | 3.1.3.5 | MAHDIM_06510 or MAHDIM_08245 | -
N-Ribosylnicotinamide:orthophosphate ribosyltransferase | Phosphate + N-Ribosylnicotinamide → H+ + Ribose 1-phosphate + Nicotinamide | cytosol | 2.4.2.1 | MAHDIM_05750 | -
Xanthosine 5'-phosphate phosphohydrolase | H2O + XMP → Phosphate + Xanthosine | cytosol | 3.1.3.5 | MAHDIM_06510 or MAHDIM_08245 | -
Xanthosine:orthophosphate ribosyltransferase | Phosphate + Xanthosine → Ribose 1-phosphate + XAN | cytosol | 2.4.2.1 | MAHDIM_05750 | -
Nicotinate D-ribonucleotide phosphohydrolase | H2O + Nicotinate ribonucleotide → Phosphate + Nicotinate D-ribonucleoside | cytosol | 3.1.3.5 | MAHDIM_06510 or MAHDIM_08245 | -
Nicotinate D-ribonucleoside:orthophosphate ribosyltransferase | Phosphate + Nicotinate D-ribonucleoside → H+ + Ribose 1-phosphate + Niacin | cytosol | 2.4.2.1 | MAHDIM_05750 | -
5'-ribonucleotide phosphohydrolase | H2O + 5'-Ribonucleotide → Phosphate + H+ + Ribonucleoside | cytosol | 3.1.3.5 | MAHDIM_06510 or MAHDIM_08245 | -
5'-nucleotidase (dIMP) | H2O + dIMP → Phosphate + Deoxyinosine | cytosol | 3.1.3.5 | MAHDIM_06510 or MAHDIM_08245 | -